Ubiquinone and other terpenoid-quinone biosynthesis in Zunongwangia profunda (strain DSM 18752 / CCTCC AB 206139 / SM-A87)
Subsystem of Path2Models BMID000000141111, a genome-scale metabolic model of Zunongwangia profunda (strain DSM 18752 / CCTCC AB 206139 / SM-A87). It holds 14 reactions and 13 genes.
The model assigns no subsystems; reactions are grouped by the KEGG pathway of their KEGG reaction, so a group may be only a fragment of its pathway. Arrows are two-way because the pipeline did not curate directions.

1. 4-(2-carboxyphenyl)-4-oxobutanoyl-CoA dehydratase (cyclizing) (MNXR32993_i), EC 4.1.3.36
   H2O + 1,4-dihydroxy-2-naphthoyl-CoA(4-) ⇌ H(+) + 4-(2'-carboxyphenyl)-4-oxobutyryl-CoA  (intracellular)
   Genes: ZPR_RS08165 [ZPR_1722]

2. O-Succinylbenzoate:CoA ligase (AMP-forming) (MNXR33936_i), EC 6.2.1.26
   diphosphate(3-) + AMP + 4-(2'-carboxyphenyl)-4-oxobutyryl-CoA ⇌ CoA + 2-succinatobenzoate + ATP  (intracellular)
   Genes: ZPR_RS14500 [ZPR_3061]

3. chorismate hydroxymutase (MNXR3070_i), EC 5.4.4.2, 5.4.99.6
   chorismate(2-) ⇌ isochorismate(2-)  (intracellular)
   Genes: ZPR_RS08125 [ZPR_1714]

4. 2-succinyl-5-enolpyruvyl-6-hydroxy-3-cyclohexene-1-carboxylate synthase (MNXR57284_i), EC 2.2.1.9
   H(+) + 2-oxoglutarate + isochorismate(2-) ⇌ CO(2) + 2-succinyl-5-enolpyruvyl-6-hydroxy-3-cyclohexene-1-carboxylate  (intracellular)
   Genes: menD [ZPR_1715]

5. 4-Hydroxyphenylpyruvate:oxygen oxidoreductase (hydroxylating,decarboxylating) (MNXR120_i), EC 1.13.11.27
   CO(2) + homogentisate ⇌ 3-(4-hydroxyphenyl)pyruvate + dioxygen  (intracellular)
   Genes: hppD [ZPR_0190]

6. L-tyrosine:2-oxoglutarate aminotransferase (MNXR32524_i), EC 2.6.1.1, 2.6.1.5, 2.6.1.57, 2.6.1.9
   2-oxoglutarate + L-tyrosine zwitterion ⇌ 3-(4-hydroxyphenyl)pyruvate + L-glutamate  (intracellular)
   Genes: ZPR_RS04510 [ZPR_0939] or ZPR_RS17695 [ZPR_3742] or hisC [ZPR_2388] or ZPR_RS12455 [ZPR_2626]

7. all-trans-polyprenyl diphosphate:1,4-dihydroxy-2-naphthoate polyprenyltransferase (MNXR59899_i), EC 2.5.1.74
   1,4-dihydroxy-2-naphthoate + all-trans-Octaprenyl diphosphate ⇌ diphosphate(3-) + CO(2) + 2-Demethylmenaquinone  (intracellular)
   Genes: menA [ZPR_3065]

8. S-adenosyl-L-methione:demethylmenaquinone methyltransferase (MNXR59755_i), EC 2.1.1.163
   H(+) + S-adenosyl-L-homocysteine + Menaquinone ⇌ S-adenosyl-L-methionine + 2-Demethylmenaquinone  (intracellular)
   Genes: ubiE [ZPR_0936]

9. R06859 (MNXR60302_i), EC 2.1.1.163
   H(+) + Phylloquinone + S-adenosyl-L-homocysteine ⇌ S-adenosyl-L-methionine + demethylphylloquinone  (intracellular)
   Genes: ubiE [ZPR_0936]

10. R06858 (MNXR60301_i), EC 2.5.1.-
   1,4-dihydroxy-2-naphthoate + Phytyl diphosphate ⇌ diphosphate(3-) + CO(2) + demethylphylloquinone  (intracellular)
   Genes: menA [ZPR_3065]

11. Polyisopentenylpyrolinate:4-hydroxybenzoate nonaprenyltransferase (MNXR59756_i), EC 2.5.1.-, 2.5.1.39
   H(+) + diphosphate(3-) + 4-Hydroxy-3-polyprenylbenzoate ⇌ 4-hydroxybenzoate + all-trans-Polyprenyl diphosphate  (intracellular)
   Genes: ZPR_RS11045 [ZPR_2324] or ZPR_RS19895 [ZPR_4208]

12. all-trans-octaprenyl-diphosphate:4-hydroxybenzoate 3-octaprenyltransferase (MNXR55621_i), EC 2.5.1.-, 2.5.1.39
   4-hydroxybenzoate + all-trans-Octaprenyl diphosphate ⇌ diphosphate(3-) + 4-hydroxy-3-octaprenylbenzoate  (intracellular)
   Genes: ZPR_RS11045 [ZPR_2324] or ZPR_RS19895 [ZPR_4208]

13. R08774 (MNXR60917_i), EC 2.1.1.201
   S-adenosyl-L-homocysteine + 2-Polyprenyl-3-methyl-6-methoxy-1,4-benzoquinone ⇌ S-adenosyl-L-methionine + 2-Polyprenyl-6-methoxy-1,4-benzoquinone  (intracellular)
   Genes: ubiE [ZPR_0936]

14. methyltransferase (MNXR56039_i), EC 2.1.1.163, 2.1.1.201
   H(+) + S-adenosyl-L-homocysteine + 2-Octaprenyl-3-methyl-6-methoxy-1,4-benzoquinone ⇌ S-adenosyl-L-methionine + 6-methoxy-2-octaprenyl-1,4-benzoquinone  (intracellular)
   Genes: ubiE [ZPR_0936]